A KEGG organism pathway
Organism: Sphingomonas sp. LK11 (Prokaryotes > Bacteria > Alphaproteobacteria > Sphingomonas)
The steps and any description are KEGG's general ones. This genome's genes are matched to them by orthology.

Reaction sequence 1:
1) UDP-glucose <=> UDP-alpha-D-galactose (R00291, EC 5.1.3.2). Catalysed by UDP-glucose 4-epimerase: AV944_04165.
2) UDP-alpha-D-galactose <=> UDP-alpha-D-galactofuranose (R00505, EC 5.4.99.9). Catalysed by UDP-galactopyranose mutase: AV944_09930.

Further reactions:
D-Galactose <=> alpha-D-Galactose (R10619, EC 5.1.3.3). Catalysed by aldose 1-epimerase: AV944_00275.
2-Dehydro-3-deoxy-D-galactonate => 2-Dehydro-3-deoxy-6-phospho-D-galactonate. ATP + 2-Dehydro-3-deoxy-D-galactonate <=> ADP + 2-Dehydro-3-deoxy-6-phospho-D-galactonate (R03387, EC 2.7.1.58). Catalysed by 2-dehydro-3-deoxygalactonokinase: AV944_13905.
2-Dehydro-3-deoxy-6-phospho-D-galactonate => D-Glyceraldehyde 3-phosphate. 2-Dehydro-3-deoxy-6-phospho-D-galactonate <=> Pyruvate + D-Glyceraldehyde 3-phosphate (R01064, EC 4.1.2.21). Catalysed by 2-dehydro-3-deoxyphosphogalactonate aldolase: AV944_13910.
D-Galactose => D-Galactono-1,4-lactone. D-Galactose + NAD+ <=> D-Galactono-1,4-lactone + NADH + H+ (R01094, EC 1.1.1.48). Catalysed by D-galactose 1-dehydrogenase: AV944_13915.
D-Galactose => D-Galactono-1,4-lactone. D-Galactose + NADP+ <=> D-Galactono-1,4-lactone + NADPH + H+ (R01097, EC 1.1.1.48). Catalysed by D-galactose 1-dehydrogenase: AV944_13915.
Lactose => alpha-D-Glucose + D-Galactose. Lactose + H2O <=> alpha-D-Glucose + D-Galactose (R01678, EC 3.2.1.23). Catalysed by beta-galactosidase: AV944_07955, AV944_05130, AV944_02280, AV944_13130.
alpha-D-Glucose <=> alpha-D-Glucose 6-phosphate. ATP + alpha-D-Glucose <=> ADP + alpha-D-Glucose 6-phosphate (R01786, EC 2.7.1.2). Catalysed by glucokinase: AV944_12245.
Galactan => D-Galactose. Galactan + H2O <=> D-Galactose + Galactan (R01105, EC 3.2.1.23). Catalysed by beta-galactosidase: AV944_07955, AV944_05130, AV944_02280, AV944_13130; beta-galactosidase: AV944_15670.
alpha-D-Galactosyl-(1->3)-1D-myo-inositol <=> D-Galactose + myo-Inositol. alpha-D-Galactosyl-(1->3)-1D-myo-inositol + H2O <=> myo-Inositol + D-Galactose (R01194, EC 3.2.1.22). Catalysed by alpha-galactosidase: AV944_13440, AV944_06295.
Raffinose => Sucrose. Raffinose + H2O <=> D-Galactose + Sucrose (R01103, EC 3.2.1.22). Catalysed by alpha-galactosidase: AV944_13440, AV944_06295.
Sucrose => D-Glucose + D-Fructose. Sucrose + H2O <=> D-Fructose + D-Glucose (R00801, EC 3.2.1.20). Catalysed by alpha-glucosidase: AV944_13090, AV944_08975.
Melibiose => D-Galactose + D-Glucose. Melibiose + H2O <=> D-Galactose + D-Glucose (R01101, EC 3.2.1.22). Catalysed by alpha-galactosidase: AV944_13440, AV944_06295.
Stachyose => D-Galactose + Raffinose. Stachyose + H2O <=> Raffinose + D-Galactose (R03634, EC 3.2.1.22). Catalysed by alpha-galactosidase: AV944_13440, AV944_06295.
D-Gal alpha 1->6D-Gal alpha 1->6D-Glucose => Melibiose + D-Galactose. D-Gal alpha 1->6D-Gal alpha 1->6D-Glucose + H2O <=> D-Galactose + Melibiose (R05549, EC 3.2.1.22). Catalysed by alpha-galactosidase: AV944_13440, AV944_06295.
D-Glucose 1-phosphate <=> UDP-glucose. UTP + D-Glucose 1-phosphate <=> Diphosphate + UDP-glucose (R00289, EC 2.7.7.9). Catalysed by UTP--glucose-1-phosphate uridylyltransferase: AV944_06430.
D-Glucose 1-phosphate <=> alpha-D-Glucose 6-phosphate (R00959, EC 5.4.2.2). Catalysed by phosphoglucomutase: AV944_17260.
3-beta-D-Galactosyl-sn-glycerol <=> Glycerol + D-Galactose. 3-beta-D-Galactosyl-sn-glycerol + H2O <=> D-Galactose + Glycerol (R01104, EC 3.2.1.22). Catalysed by alpha-galactosidase: AV944_13440, AV944_06295.
Epimelibiose <=> D-Mannose + D-Galactose. Epimelibiose + H2O <=> D-Mannose + D-Galactose (R01329, EC 3.2.1.22). Catalysed by alpha-galactosidase: AV944_13440, AV944_06295.
Melibiitol <=> D-Sorbitol + D-Galactose. Melibiitol + H2O <=> D-Sorbitol + D-Galactose (R02926, EC 3.2.1.22). Catalysed by alpha-galactosidase: AV944_13440, AV944_06295.

The pathway described above: Galactose metabolism - Sphingomonas sp. LK11
KEGG pathway splk00052
Class: Metabolism > Carbohydrate metabolism

Modules complete in this genome:
UDP-Galf biosynthesis, UDP-Glc => UDP-Galf (M01004)
